Pathway: Degradation of aromatic compounds - Latilactobacillus graminis
KEGG pathway lgm01220
Organism: Latilactobacillus graminis (Prokaryotes > Bacteria > Bacilli > Latilactobacillus)
Projected from a reference pathway through KEGG orthologs, so not all of it need apply to this organism.
Class: Pathway map

[Reactions]
2-Hydroxymuconate <=> gamma-Oxalocrotonate (R03966, EC 5.3.2.6). Catalysed by 4-oxalocrotonate tautomerase: LG542_04700.
Acetaldehyde => Acetyl-CoA. Acetaldehyde + CoA + NAD+ <=> Acetyl-CoA + NADH + H+ (R00228, EC 1.2.1.10). Catalysed by acetaldehyde dehydrogenase / alcohol dehydrogenase: adhE (LG542_07450).
2-Hydroxy-5-methyl-cis,cis-muconate <=> 2-Oxo-5-methyl-cis-muconate (R05389, EC 5.3.2.6). Catalysed by 4-oxalocrotonate tautomerase: LG542_04700.
2-Carboxy-2,5-dihydro-5-oxofuran-2-acetate => 2-Oxo-2,3-dihydrofuran-5-acetate. 2-Carboxy-2,5-dihydro-5-oxofuran-2-acetate <=> 2-Oxo-2,3-dihydrofuran-5-acetate + CO2 (R03470, EC 4.1.1.44). Catalysed by 4-carboxymuconolactone decarboxylase: LG542_08410.
1-Hydroxymethylnaphthalene => 1-Naphthaldehyde. 1-Hydroxymethylnaphthalene + NAD+ <=> 1-Naphthaldehyde + NADH + H+ (R06917, EC 1.1.1.1). Catalysed by acetaldehyde dehydrogenase / alcohol dehydrogenase: adhE.
(2-Naphthyl)methanol => 2-Naphthaldehyde. (2-Naphthyl)methanol + NAD+ <=> 2-Naphthaldehyde + NADH + H+ (R06927, EC 1.1.1.1). Catalysed by acetaldehyde dehydrogenase / alcohol dehydrogenase: adhE.
